Pathway: Fatty acid metabolism - Parasedimentitalea marina
KEGG pathway sedi01212
Organism: Parasedimentitalea marina (Prokaryotes > Bacteria > Alphaproteobacteria > Parasedimentitalea)
The steps and any description are KEGG's general ones. This genome's genes are matched to them by orthology.
Class: Pathway map

Fatty acid biosynthesis, elongation (module M00083, complete in this genome)
1. Acetyl-[acyl-carrier protein] + Malonyl-[acyl-carrier protein] => Acetoacetyl-[acp]. Acetyl-[acyl-carrier protein] + Malonyl-[acyl-carrier protein] <=> Acetoacetyl-[acp] + CO2 + Acyl-carrier protein (R04355, EC 2.3.1.179, 2.3.1.41). Catalysed by 3-oxoacyl-[acyl-carrier-protein] synthase I: EBB79_17030; 3-oxoacyl-[acyl-carrier-protein] synthase II: fabF (EBB79_12245).
2. Acetoacetyl-[acp] => (3R)-3-Hydroxybutanoyl-[acyl-carrier protein]. (3R)-3-Hydroxybutanoyl-[acyl-carrier protein] + NADP+ <=> Acetoacetyl-[acp] + NADPH + H+ (R04533, EC 1.1.1.100). Catalysed by 3-oxoacyl-[acyl-carrier protein] reductase: EBB79_00135, EBB79_06715, fabG (EBB79_12265), EBB79_18060, EBB79_21400.
3. (3R)-3-Hydroxybutanoyl-[acyl-carrier protein] => But-2-enoyl-[acyl-carrier protein]. (3R)-3-Hydroxybutanoyl-[acyl-carrier protein] <=> But-2-enoyl-[acyl-carrier protein] + H2O (R04428, EC 4.2.1.59). Catalysed by 3-hydroxyacyl-[acyl-carrier protein] dehydratase / trans-2-decenoyl-[acyl-carrier protein] isomerase: EBB79_17020; 3-hydroxyacyl-[acyl-carrier-protein] dehydratase: fabZ (EBB79_10955).
4. But-2-enoyl-[acyl-carrier protein] => Butyryl-[acp]. Butyryl-[acp] + NAD+ <=> But-2-enoyl-[acyl-carrier protein] + NADH + H+ (R04429, EC 1.3.1.9). Catalysed by enoyl-[acyl-carrier protein] reductase I: fabI (EBB79_09910), EBB79_17035. Alternatively: Butyryl-[acp] + NADP+ <=> But-2-enoyl-[acyl-carrier protein] + NADPH + H+ (R04430, EC 1.3.1.10). Catalysed by enoyl-[acyl-carrier protein] reductase I: fabI, EBB79_17035.
5. Butyryl-[acp] + Malonyl-[acyl-carrier protein] => 3-Oxohexanoyl-[acp]. Butyryl-[acp] + Malonyl-[acyl-carrier protein] <=> 3-Oxohexanoyl-[acp] + CO2 + Acyl-carrier protein (R04952, EC 2.3.1.179, 2.3.1.41). Catalysed by 3-oxoacyl-[acyl-carrier-protein] synthase I: EBB79_17030; 3-oxoacyl-[acyl-carrier-protein] synthase II: fabF.
6. 3-Oxohexanoyl-[acp] => (3R)-3-Hydroxyhexanoyl-[acyl-carrier protein]. (3R)-3-Hydroxyhexanoyl-[acyl-carrier protein] + NADP+ <=> 3-Oxohexanoyl-[acp] + NADPH + H+ (R04953, EC 1.1.1.100). Catalysed by 3-oxoacyl-[acyl-carrier protein] reductase: EBB79_00135, EBB79_06715, fabG, EBB79_18060, EBB79_21400.
7. (3R)-3-Hydroxyhexanoyl-[acyl-carrier protein] => trans-Hex-2-enoyl-[acp]. (3R)-3-Hydroxyhexanoyl-[acyl-carrier protein] <=> trans-Hex-2-enoyl-[acp] + H2O (R04954, EC 4.2.1.59). Catalysed by 3-hydroxyacyl-[acyl-carrier protein] dehydratase / trans-2-decenoyl-[acyl-carrier protein] isomerase: EBB79_17020; 3-hydroxyacyl-[acyl-carrier-protein] dehydratase: fabZ.
8. trans-Hex-2-enoyl-[acp] => Hexanoyl-[acp]. Hexanoyl-[acp] + NAD+ <=> trans-Hex-2-enoyl-[acp] + NADH + H+ (R04955, EC 1.3.1.9). Catalysed by enoyl-[acyl-carrier protein] reductase I: fabI, EBB79_17035. Alternatively: Hexanoyl-[acp] + NADP+ <=> trans-Hex-2-enoyl-[acp] + NADPH + H+ (R04956, EC 1.3.1.10). Catalysed by enoyl-[acyl-carrier protein] reductase I: fabI, EBB79_17035.
9. Hexanoyl-[acp] + Malonyl-[acyl-carrier protein] => 3-Oxooctanoyl-[acp]. Hexanoyl-[acp] + Malonyl-[acyl-carrier protein] <=> 3-Oxooctanoyl-[acp] + CO2 + Acyl-carrier protein (R04957, EC 2.3.1.179, 2.3.1.41). Catalysed by 3-oxoacyl-[acyl-carrier-protein] synthase I: EBB79_17030; 3-oxoacyl-[acyl-carrier-protein] synthase II: fabF.
10. 3-Oxooctanoyl-[acp] => (3R)-3-Hydroxyoctanoyl-[acyl-carrier protein]. (3R)-3-Hydroxyoctanoyl-[acyl-carrier protein] + NADP+ <=> 3-Oxooctanoyl-[acp] + NADPH + H+ (R04536, EC 1.1.1.100). Catalysed by 3-oxoacyl-[acyl-carrier protein] reductase: EBB79_00135, EBB79_06715, fabG, EBB79_18060, EBB79_21400.
11. (3R)-3-Hydroxyoctanoyl-[acyl-carrier protein] => trans-Oct-2-enoyl-[acp]. (3R)-3-Hydroxyoctanoyl-[acyl-carrier protein] <=> trans-Oct-2-enoyl-[acp] + H2O (R04537, EC 4.2.1.59). Catalysed by 3-hydroxyacyl-[acyl-carrier protein] dehydratase / trans-2-decenoyl-[acyl-carrier protein] isomerase: EBB79_17020; 3-hydroxyacyl-[acyl-carrier-protein] dehydratase: fabZ.
12. trans-Oct-2-enoyl-[acp] => Octanoyl-[acp]. Octanoyl-[acp] + NAD+ <=> trans-Oct-2-enoyl-[acp] + NADH + H+ (R04958, EC 1.3.1.9). Catalysed by enoyl-[acyl-carrier protein] reductase I: fabI, EBB79_17035. Alternatively: Octanoyl-[acp] + NADP+ <=> trans-Oct-2-enoyl-[acp] + NADPH + H+ (R04959, EC 1.3.1.10). Catalysed by enoyl-[acyl-carrier protein] reductase I: fabI, EBB79_17035.
13. Octanoyl-[acp] + Malonyl-[acyl-carrier protein] => 3-Oxodecanoyl-[acp]. Octanoyl-[acp] + Malonyl-[acyl-carrier protein] <=> 3-Oxodecanoyl-[acp] + CO2 + Acyl-carrier protein (R04960, EC 2.3.1.179, 2.3.1.41). Catalysed by 3-oxoacyl-[acyl-carrier-protein] synthase I: EBB79_17030; 3-oxoacyl-[acyl-carrier-protein] synthase II: fabF.
14. 3-Oxodecanoyl-[acp] => (3R)-3-Hydroxydecanoyl-[acyl-carrier protein]. (3R)-3-Hydroxydecanoyl-[acyl-carrier protein] + NADP+ <=> 3-Oxodecanoyl-[acp] + NADPH (R04534, EC 1.1.1.100). Catalysed by 3-oxoacyl-[acyl-carrier protein] reductase: EBB79_00135, EBB79_06715, fabG, EBB79_18060, EBB79_21400.
15. (3R)-3-Hydroxydecanoyl-[acyl-carrier protein] => trans-Dec-2-enoyl-[acp]. (3R)-3-Hydroxydecanoyl-[acyl-carrier protein] <=> trans-Dec-2-enoyl-[acp] + H2O (R04535, EC 4.2.1.59). Catalysed by 3-hydroxyacyl-[acyl-carrier protein] dehydratase / trans-2-decenoyl-[acyl-carrier protein] isomerase: EBB79_17020; 3-hydroxyacyl-[acyl-carrier-protein] dehydratase: fabZ.
16. trans-Dec-2-enoyl-[acp] => Decanoyl-[acp]. Decanoyl-[acp] + NAD+ <=> trans-Dec-2-enoyl-[acp] + NADH + H+ (R04961, EC 1.3.1.9). Catalysed by enoyl-[acyl-carrier protein] reductase I: fabI, EBB79_17035. Alternatively: Decanoyl-[acp] + NADP+ <=> trans-Dec-2-enoyl-[acp] + NADPH + H+ (R04962, EC 1.3.1.10). Catalysed by enoyl-[acyl-carrier protein] reductase I: fabI, EBB79_17035.
17. Decanoyl-[acp] + Malonyl-[acyl-carrier protein] => 3-Oxododecanoyl-[acp]. Decanoyl-[acp] + Malonyl-[acyl-carrier protein] <=> 3-Oxododecanoyl-[acp] + CO2 + Acyl-carrier protein (R04963, EC 2.3.1.179, 2.3.1.41). Catalysed by 3-oxoacyl-[acyl-carrier-protein] synthase I: EBB79_17030; 3-oxoacyl-[acyl-carrier-protein] synthase II: fabF.
18. 3-Oxododecanoyl-[acp] => (3R)-3-Hydroxydodecanoyl-[acyl-carrier protein]. (3R)-3-Hydroxydodecanoyl-[acyl-carrier protein] + NADP+ <=> 3-Oxododecanoyl-[acp] + NADPH + H+ (R04964, EC 1.1.1.100). Catalysed by 3-oxoacyl-[acyl-carrier protein] reductase: EBB79_00135, EBB79_06715, fabG, EBB79_18060, EBB79_21400.
19. (3R)-3-Hydroxydodecanoyl-[acyl-carrier protein] => trans-Dodec-2-enoyl-[acp]. (3R)-3-Hydroxydodecanoyl-[acyl-carrier protein] <=> trans-Dodec-2-enoyl-[acp] + H2O (R04965, EC 4.2.1.59). Catalysed by 3-hydroxyacyl-[acyl-carrier protein] dehydratase / trans-2-decenoyl-[acyl-carrier protein] isomerase: EBB79_17020; 3-hydroxyacyl-[acyl-carrier-protein] dehydratase: fabZ.
20. trans-Dodec-2-enoyl-[acp] => Dodecanoyl-[acyl-carrier protein]. Dodecanoyl-[acyl-carrier protein] + NAD+ <=> trans-Dodec-2-enoyl-[acp] + NADH + H+ (R04724, EC 1.3.1.9). Catalysed by enoyl-[acyl-carrier protein] reductase I: fabI, EBB79_17035. Alternatively: Dodecanoyl-[acyl-carrier protein] + NADP+ <=> trans-Dodec-2-enoyl-[acp] + NADPH + H+ (R04725, EC 1.3.1.10). Catalysed by enoyl-[acyl-carrier protein] reductase I: fabI, EBB79_17035.
21. Dodecanoyl-[acyl-carrier protein] + Malonyl-[acyl-carrier protein] => 3-Oxotetradecanoyl-[acp]. Dodecanoyl-[acyl-carrier protein] + Malonyl-[acyl-carrier protein] <=> 3-Oxotetradecanoyl-[acp] + CO2 + Acyl-carrier protein (R04726, EC 2.3.1.179, 2.3.1.41). Catalysed by 3-oxoacyl-[acyl-carrier-protein] synthase I: EBB79_17030; 3-oxoacyl-[acyl-carrier-protein] synthase II: fabF.
22. 3-Oxotetradecanoyl-[acp] => (3R)-3-Hydroxytetradecanoyl-[acyl-carrier protein]. (3R)-3-Hydroxytetradecanoyl-[acyl-carrier protein] + NADP+ <=> 3-Oxotetradecanoyl-[acp] + NADPH + H+ (R04566, EC 1.1.1.100). Catalysed by 3-oxoacyl-[acyl-carrier protein] reductase: EBB79_00135, EBB79_06715, fabG, EBB79_18060, EBB79_21400.
23. (3R)-3-Hydroxytetradecanoyl-[acyl-carrier protein] => trans-Tetradec-2-enoyl-[acp]. (3R)-3-Hydroxytetradecanoyl-[acyl-carrier protein] <=> trans-Tetradec-2-enoyl-[acp] + H2O (R04568, EC 4.2.1.59). Catalysed by 3-hydroxyacyl-[acyl-carrier protein] dehydratase / trans-2-decenoyl-[acyl-carrier protein] isomerase: EBB79_17020; 3-hydroxyacyl-[acyl-carrier-protein] dehydratase: fabZ.
24. trans-Tetradec-2-enoyl-[acp] => Tetradecanoyl-[acp]. Tetradecanoyl-[acp] + NAD+ <=> trans-Tetradec-2-enoyl-[acp] + NADH + H+ (R04966, EC 1.3.1.9). Catalysed by enoyl-[acyl-carrier protein] reductase I: fabI, EBB79_17035. Alternatively: Tetradecanoyl-[acp] + NADP+ <=> trans-Tetradec-2-enoyl-[acp] + NADPH + H+ (R04967, EC 1.3.1.10). Catalysed by enoyl-[acyl-carrier protein] reductase I: fabI, EBB79_17035.
25. Tetradecanoyl-[acp] + Malonyl-[acyl-carrier protein] => 3-Oxohexadecanoyl-[acp]. Tetradecanoyl-[acp] + Malonyl-[acyl-carrier protein] <=> 3-Oxohexadecanoyl-[acp] + CO2 + Acyl-carrier protein (R04968, EC 2.3.1.179, 2.3.1.41). Catalysed by 3-oxoacyl-[acyl-carrier-protein] synthase I: EBB79_17030; 3-oxoacyl-[acyl-carrier-protein] synthase II: fabF.
26. 3-Oxohexadecanoyl-[acp] => (3R)-3-Hydroxypalmitoyl-[acyl-carrier protein]. (3R)-3-Hydroxypalmitoyl-[acyl-carrier protein] + NADP+ <=> 3-Oxohexadecanoyl-[acp] + NADPH + H+ (R04543, EC 1.1.1.100). Catalysed by 3-oxoacyl-[acyl-carrier protein] reductase: EBB79_00135, EBB79_06715, fabG, EBB79_18060, EBB79_21400.
27. (3R)-3-Hydroxypalmitoyl-[acyl-carrier protein] => trans-Hexadec-2-enoyl-[acp]. (3R)-3-Hydroxypalmitoyl-[acyl-carrier protein] <=> trans-Hexadec-2-enoyl-[acp] + H2O (R04544, EC 4.2.1.59). Catalysed by 3-hydroxyacyl-[acyl-carrier protein] dehydratase / trans-2-decenoyl-[acyl-carrier protein] isomerase: EBB79_17020; 3-hydroxyacyl-[acyl-carrier-protein] dehydratase: fabZ.
28. trans-Hexadec-2-enoyl-[acp] => Hexadecanoyl-[acp]. Hexadecanoyl-[acp] + NAD+ <=> trans-Hexadec-2-enoyl-[acp] + NADH + H+ (R04969, EC 1.3.1.9). Catalysed by enoyl-[acyl-carrier protein] reductase I: fabI, EBB79_17035. Alternatively: Hexadecanoyl-[acp] + NADP+ <=> trans-Hexadec-2-enoyl-[acp] + NADPH + H+ (R04970, EC 1.3.1.10). Catalysed by enoyl-[acyl-carrier protein] reductase I: fabI, EBB79_17035.

beta-Oxidation (module M00087, complete in this genome)
1. Palmitoyl-CoA => trans-Hexadec-2-enoyl-CoA. Palmitoyl-CoA + FAD <=> trans-Hexadec-2-enoyl-CoA + FADH2 (R01279, EC 1.3.8.7). Catalysed by acyl-CoA dehydrogenase: EBB79_07445, EBB79_09210, EBB79_11285, EBB79_15920, EBB79_22440.
2. trans-Hexadec-2-enoyl-CoA <=> (S)-3-Hydroxyhexadecanoyl-CoA. (S)-3-Hydroxyhexadecanoyl-CoA <=> trans-Hexadec-2-enoyl-CoA + H2O (R04738, EC 4.2.1.17). Catalysed by 3-hydroxyacyl-CoA dehydrogenase / enoyl-CoA hydratase / 3-hydroxybutyryl-CoA epimerase: EBB79_07425.
3. (S)-3-Hydroxyhexadecanoyl-CoA <=> 3-Oxopalmitoyl-CoA. (S)-3-Hydroxyhexadecanoyl-CoA + NAD+ <=> 3-Oxopalmitoyl-CoA + NADH + H+ (R04737, EC 1.1.1.35). Catalysed by 3-hydroxyacyl-CoA dehydrogenase / enoyl-CoA hydratase / 3-hydroxybutyryl-CoA epimerase: EBB79_07425; 3-hydroxyacyl-CoA dehydrogenase: EBB79_02480, EBB79_20270.
4. 3-Oxopalmitoyl-CoA <=> Tetradecanoyl-CoA + Acetyl-CoA. Tetradecanoyl-CoA + Acetyl-CoA <=> CoA + 3-Oxopalmitoyl-CoA (R03991, EC 2.3.1.16). Catalysed by acetyl-CoA acyltransferase: EBB79_20265.
5. Tetradecanoyl-CoA => trans-Tetradec-2-enoyl-CoA. Tetradecanoyl-CoA + FAD <=> trans-Tetradec-2-enoyl-CoA + FADH2 (R03990, EC 1.3.8.7). Catalysed by acyl-CoA dehydrogenase: EBB79_07445, EBB79_09210, EBB79_11285, EBB79_15920, EBB79_22440.
6. trans-Tetradec-2-enoyl-CoA <=> (S)-3-Hydroxytetradecanoyl-CoA. (S)-3-Hydroxytetradecanoyl-CoA <=> trans-Tetradec-2-enoyl-CoA + H2O (R04740, EC 4.2.1.17). Catalysed by 3-hydroxyacyl-CoA dehydrogenase / enoyl-CoA hydratase / 3-hydroxybutyryl-CoA epimerase: EBB79_07425.
7. (S)-3-Hydroxytetradecanoyl-CoA <=> 3-Oxotetradecanoyl-CoA. (S)-3-Hydroxytetradecanoyl-CoA + NAD+ <=> 3-Oxotetradecanoyl-CoA + NADH (R04739, EC 1.1.1.35). Catalysed by 3-hydroxyacyl-CoA dehydrogenase / enoyl-CoA hydratase / 3-hydroxybutyryl-CoA epimerase: EBB79_07425; 3-hydroxyacyl-CoA dehydrogenase: EBB79_02480, EBB79_20270.
8. 3-Oxotetradecanoyl-CoA <=> Lauroyl-CoA + Acetyl-CoA. Lauroyl-CoA + Acetyl-CoA <=> CoA + 3-Oxotetradecanoyl-CoA (R03858, EC 2.3.1.16). Catalysed by acetyl-CoA acyltransferase: EBB79_20265.
9. Lauroyl-CoA => 2-trans-Dodecenoyl-CoA. Lauroyl-CoA + FAD <=> 2-trans-Dodecenoyl-CoA + FADH2 (R03857, EC 1.3.8.7). Catalysed by acyl-CoA dehydrogenase: EBB79_07445, EBB79_09210, EBB79_11285, EBB79_15920, EBB79_22440.
10. 2-trans-Dodecenoyl-CoA <=> (S)-3-Hydroxydodecanoyl-CoA. (S)-3-Hydroxydodecanoyl-CoA <=> 2-trans-Dodecenoyl-CoA + H2O (R04170, EC 4.2.1.17). Catalysed by 3-hydroxyacyl-CoA dehydrogenase / enoyl-CoA hydratase / 3-hydroxybutyryl-CoA epimerase: EBB79_07425.
11. (S)-3-Hydroxydodecanoyl-CoA <=> 3-Oxododecanoyl-CoA. (S)-3-Hydroxydodecanoyl-CoA + NAD+ <=> 3-Oxododecanoyl-CoA + NADH + H+ (R04741, EC 1.1.1.35). Catalysed by 3-hydroxyacyl-CoA dehydrogenase / enoyl-CoA hydratase / 3-hydroxybutyryl-CoA epimerase: EBB79_07425; 3-hydroxyacyl-CoA dehydrogenase: EBB79_02480, EBB79_20270.
12. 3-Oxododecanoyl-CoA <=> Decanoyl-CoA + Acetyl-CoA. Decanoyl-CoA + Acetyl-CoA <=> CoA + 3-Oxododecanoyl-CoA (R04742, EC 2.3.1.16). Catalysed by acetyl-CoA acyltransferase: EBB79_20265.
13. Decanoyl-CoA => trans-Dec-2-enoyl-CoA. Decanoyl-CoA + FAD <=> trans-Dec-2-enoyl-CoA + FADH2 (R04754, EC 1.3.8.7). Catalysed by acyl-CoA dehydrogenase: EBB79_07445, EBB79_09210, EBB79_11285, EBB79_15920, EBB79_22440.
14. trans-Dec-2-enoyl-CoA <=> (S)-Hydroxydecanoyl-CoA. (S)-Hydroxydecanoyl-CoA <=> trans-Dec-2-enoyl-CoA + H2O (R04744, EC 4.2.1.17). Catalysed by 3-hydroxyacyl-CoA dehydrogenase / enoyl-CoA hydratase / 3-hydroxybutyryl-CoA epimerase: EBB79_07425.
15. (S)-Hydroxydecanoyl-CoA <=> 3-Oxodecanoyl-CoA. (S)-Hydroxydecanoyl-CoA + NAD+ <=> 3-Oxodecanoyl-CoA + NADH + H+ (R04743, EC 1.1.1.35). Catalysed by 3-hydroxyacyl-CoA dehydrogenase: EBB79_02480, EBB79_20270.
16. 3-Oxodecanoyl-CoA <=> Octanoyl-CoA + Acetyl-CoA. Octanoyl-CoA + Acetyl-CoA <=> CoA + 3-Oxodecanoyl-CoA (R03778, EC 2.3.1.16). Catalysed by acetyl-CoA acyltransferase: EBB79_20265.
17. Octanoyl-CoA => trans-Oct-2-enoyl-CoA. Octanoyl-CoA + FAD <=> trans-Oct-2-enoyl-CoA + FADH2 (R03777, EC 1.3.8.7). Catalysed by acyl-CoA dehydrogenase: EBB79_07445, EBB79_09210, EBB79_11285, EBB79_15920, EBB79_22440.
18. trans-Oct-2-enoyl-CoA <=> (S)-3-Hydroxyoctanoyl-CoA. (S)-3-Hydroxyoctanoyl-CoA <=> trans-Oct-2-enoyl-CoA + H2O (R04746, EC 4.2.1.17). Catalysed by 3-hydroxyacyl-CoA dehydrogenase / enoyl-CoA hydratase / 3-hydroxybutyryl-CoA epimerase: EBB79_07425.
19. (S)-3-Hydroxyoctanoyl-CoA <=> 3-Oxooctanoyl-CoA. (S)-3-Hydroxyoctanoyl-CoA + NAD+ <=> 3-Oxooctanoyl-CoA + NADH + H+ (R04745, EC 1.1.1.35). Catalysed by 3-hydroxyacyl-CoA dehydrogenase / enoyl-CoA hydratase / 3-hydroxybutyryl-CoA epimerase: EBB79_07425; 3-hydroxyacyl-CoA dehydrogenase: EBB79_02480, EBB79_20270.
20. 3-Oxooctanoyl-CoA <=> Hexanoyl-CoA + Acetyl-CoA. Hexanoyl-CoA + Acetyl-CoA <=> CoA + 3-Oxooctanoyl-CoA (R04747, EC 2.3.1.16). Catalysed by acetyl-CoA acyltransferase: EBB79_20265.
21. Hexanoyl-CoA => trans-Hex-2-enoyl-CoA. Hexanoyl-CoA + FAD <=> trans-Hex-2-enoyl-CoA + FADH2 (R04751, EC 1.3.8.7). Catalysed by acyl-CoA dehydrogenase: EBB79_07445, EBB79_09210, EBB79_11285, EBB79_15920, EBB79_22440.
22. trans-Hex-2-enoyl-CoA <=> (S)-Hydroxyhexanoyl-CoA. (S)-Hydroxyhexanoyl-CoA <=> trans-Hex-2-enoyl-CoA + H2O (R04749, EC 4.2.1.17). Catalysed by 3-hydroxyacyl-CoA dehydrogenase / enoyl-CoA hydratase / 3-hydroxybutyryl-CoA epimerase: EBB79_07425.
23. (S)-Hydroxyhexanoyl-CoA <=> 3-Oxohexanoyl-CoA. (S)-Hydroxyhexanoyl-CoA + NAD+ <=> 3-Oxohexanoyl-CoA + NADH + H+ (R04748, EC 1.1.1.35). Catalysed by 3-hydroxyacyl-CoA dehydrogenase / enoyl-CoA hydratase / 3-hydroxybutyryl-CoA epimerase: EBB79_07425; 3-hydroxyacyl-CoA dehydrogenase: EBB79_02480, EBB79_20270.
24. 3-Oxohexanoyl-CoA <=> Butanoyl-CoA + Acetyl-CoA. Acetyl-CoA + Butanoyl-CoA <=> CoA + 3-Oxohexanoyl-CoA (R01177, EC 2.3.1.16, 2.3.1.9). Catalysed by acetyl-CoA C-acetyltransferase: EBB79_02100, EBB79_07435, EBB79_19455, EBB79_21540, EBB79_22930; acetyl-CoA acyltransferase: EBB79_20265.
25. Butanoyl-CoA <=> Crotonoyl-CoA. Butanoyl-CoA + FAD <=> FADH2 + Crotonoyl-CoA (R01175, EC 1.3.8.7). Catalysed by acyl-CoA dehydrogenase: EBB79_07445, EBB79_09210, EBB79_11285, EBB79_15920, EBB79_22440.
26. Crotonoyl-CoA <=> (S)-3-Hydroxybutanoyl-CoA. (S)-3-Hydroxybutanoyl-CoA <=> Crotonoyl-CoA + H2O (R03026, EC 4.2.1.17). Catalysed by 3-hydroxyacyl-CoA dehydrogenase / enoyl-CoA hydratase / 3-hydroxybutyryl-CoA epimerase: EBB79_07425.
27. (S)-3-Hydroxybutanoyl-CoA <=> Acetoacetyl-CoA. (S)-3-Hydroxybutanoyl-CoA + NAD+ <=> Acetoacetyl-CoA + NADH + H+ (R01975, EC 1.1.1.35). Catalysed by 3-hydroxyacyl-CoA dehydrogenase / enoyl-CoA hydratase / 3-hydroxybutyryl-CoA epimerase: EBB79_07425; 3-hydroxyacyl-CoA dehydrogenase: EBB79_02480, EBB79_20270.
28. Acetoacetyl-CoA <=> Acetyl-CoA. 2 Acetyl-CoA <=> CoA + Acetoacetyl-CoA (R00238, EC 2.3.1.16, 2.3.1.9). Catalysed by acetyl-CoA C-acetyltransferase: EBB79_02100, EBB79_07435, EBB79_19455, EBB79_21540, EBB79_22930; acetyl-CoA acyltransferase: EBB79_20265.

Fatty acid biosynthesis, initiation (module M00082, complete in this genome)
1. Acetyl-CoA => Malonyl-CoA. ATP + Acetyl-CoA + HCO3- <=> ADP + Orthophosphate + Malonyl-CoA (R00742, EC 6.4.1.2). Catalysed by acetyl-CoA carboxylase, biotin carboxylase subunit: accC (EBB79_07655); acetyl-CoA carboxylase carboxyl transferase subunit alpha: EBB79_18475; acetyl-CoA carboxylase carboxyl transferase subunit beta: EBB79_00300; acetyl-CoA carboxylase biotin carboxyl carrier protein: accB (EBB79_07660).
2. Malonyl-CoA => Malonyl-[acyl-carrier protein]. Malonyl-CoA + Acyl-carrier protein <=> CoA + Malonyl-[acyl-carrier protein] (R01626, EC 2.3.1.39). Catalysed by [acyl-carrier-protein] S-malonyltransferase: fabD (EBB79_12270).
3. From the substrate of step 1: Acetyl-CoA => Acetyl-[acyl-carrier protein]. Reaction R01624. No gene is listed for this step.
4. Acetyl-[acyl-carrier protein] + Malonyl-[acyl-carrier protein] => Acetoacetyl-[acp]. Reaction R04355 (EBB79_17030, fabF), as in step 1 of module M00083.
Alternative to steps 3-4: Acetyl-CoA + Malonyl-[acyl-carrier protein] => Acetoacetyl-[acp]. Acetyl-CoA + Malonyl-[acyl-carrier protein] <=> Acetoacetyl-[acp] + CoA + CO2 (R10707, EC 2.3.1.180). Catalysed by 3-oxoacyl-[acyl-carrier-protein] synthase III: EBB79_09405, EBB79_18950.

Further reactions
Hexadecanoic acid => Palmitoyl-CoA. ATP + Hexadecanoic acid + CoA <=> AMP + Palmitoyl-CoA + Diphosphate (R01280, EC 6.2.1.3). Catalysed by long-chain-fatty-acid---CoA ligase: EBB79_16445, EBB79_16775, EBB79_19155.
Hexadecanoyl-[acp] => 3-Oxostearoyl-[acp]. Hexadecanoyl-[acp] + Malonyl-[acyl-carrier protein] <=> 3-Oxostearoyl-[acp] + Acyl-carrier protein + CO2 (R07762, EC 2.3.1.179, 2.3.1.41). Catalysed by 3-oxoacyl-[acyl-carrier-protein] synthase I: EBB79_17030; 3-oxoacyl-[acyl-carrier-protein] synthase II: fabF.
3-Oxostearoyl-[acp] => (3R)-3-Hydroxyoctadecanoyl-[acyl-carrier protein]. 3-Oxostearoyl-[acp] + NADPH + H+ <=> (3R)-3-Hydroxyoctadecanoyl-[acyl-carrier protein] + NADP+ (R07763, EC 1.1.1.100). Catalysed by 3-oxoacyl-[acyl-carrier protein] reductase: EBB79_00135, EBB79_06715, fabG, EBB79_18060, EBB79_21400.
(3R)-3-Hydroxyoctadecanoyl-[acyl-carrier protein] => (2E)-Octadecenoyl-[acp]. (3R)-3-Hydroxyoctadecanoyl-[acyl-carrier protein] <=> (2E)-Octadecenoyl-[acp] + H2O (R07764, EC 2.3.1.-, 4.2.1.-). Catalysed by 3-hydroxyacyl-[acyl-carrier-protein] dehydratase: fabZ.
(2E)-Octadecenoyl-[acp] => Octadecanoyl-[acyl-carrier protein]. (2E)-Octadecenoyl-[acp] + NADH + H+ <=> Octadecanoyl-[acyl-carrier protein] + NAD+ (R07765, EC 1.3.1.9). Catalysed by enoyl-[acyl-carrier protein] reductase I: fabI, EBB79_17035.

Modules complete in this genome
beta-Oxidation, acyl-CoA synthesis (M00086)
Fatty acid biosynthesis, initiation (M00082)
Fatty acid biosynthesis, elongation (M00083)
beta-Oxidation (M00087)
